DSM27147_S345.asm1 (Gibbons-Lab/2023_cdiff_venturelli): Metabolite Repair
Organism: an organism or community that the file does not name
6 reactions and 1 gene.
The model file names no subsystems; reactions are grouped by the subsystem or pathway that their identifiers have in BiGG, VMH, KEGG or MetaCyc, so a group may be only a fragment of its pathway.

reaction | equation | compartment | EC | gene rule | PMID
NADHHR: NADH hydratase | H2O + NADH -> (R)-NADHX | cytosol | - | none (spontaneous) | -
NADHXE: NADHX epimerase | Adenosine 5'-(3-{5-[(2S)-5-carbamoyl-2-hydroxy-3,4-dihydropyridin-1-yl]-5-deoxy-?-D-ribofuranosyl} dihydrogen diphosphate) <-> (R)-NADHX | cytosol | - | DSM27147_S345_k141_121_2 | -
NADHXD: NADHX dehydratase | ADP + Adenosine 5'-(3-{5-[(2S)-5-carbamoyl-2-hydroxy-3,4-dihydropyridin-1-yl]-5-deoxy-?-D-ribofuranosyl} dihydrogen diphosphate) -> AMP + H+ + NADH + Phosphate | cytosol | - | DSM27147_S345_k141_121_2 | -
NADPHHR: NADPH hydratase | H2O + NADPH -> (R)-NADPHX | cytosol | - | none (spontaneous) | -
NADPHXE: NADPHX epimerase | (R)-NADPHX <-> (S)-NADPHX | cytosol | - | DSM27147_S345_k141_121_2 | -
NADPHXD: NADPHX dehydratase | ADP + (S)-NADPHX -> AMP + H+ + NADPH + Phosphate | cytosol | - | DSM27147_S345_k141_121_2 | -